# Riboflavin metabolism - Pseudomonas sp. AN-1
KEGG pathway psao00740
Organism: Pseudomonas sp. AN-1 (Prokaryotes > Bacteria > other Gammaproteobacteria > Pseudomonas)
The steps and any description are KEGG's general ones. This genome's genes are matched to them by orthology.
Only part of this genome's gene assignments is listed here.
Class: Metabolism > Metabolism of cofactors and vitamins

Riboflavin biosynthesis, plants and bacteria, GTP => riboflavin/FMN/FAD (module M00125, partly present)
(1) GTP => 2,5-Diamino-6-(5-phospho-D-ribosylamino)pyrimidin-4(3H)-one. GTP + 4 H2O <=> Formate + 2,5-Diamino-6-(5-phospho-D-ribosylamino)pyrimidin-4(3H)-one + 2 Orthophosphate (R00425, EC 3.5.4.25). Catalysed by GTP cyclohydrolase II: ribA (SK095_13795); 3,4-dihydroxy 2-butanone 4-phosphate synthase / GTP cyclohydrolase II: SK095_06465, ribBA (SK095_16705).
(2) 2,5-Diamino-6-(5-phospho-D-ribosylamino)pyrimidin-4(3H)-one => 5-Amino-6-(5'-phosphoribosylamino)uracil. 2,5-Diamino-6-(5-phospho-D-ribosylamino)pyrimidin-4(3H)-one + H2O <=> 5-Amino-6-(5'-phosphoribosylamino)uracil + Ammonia (R03459, EC 3.5.4.26). Catalysed by diaminohydroxyphosphoribosylaminopyrimidine deaminase / 5-amino-6-(5-phosphoribosylamino)uracil reductase: ribD (SK095_16695).
(3) 5-Amino-6-(5'-phosphoribosylamino)uracil => 5-Amino-6-(5'-phospho-D-ribitylamino)uracil. 5-Amino-6-(5'-phospho-D-ribitylamino)uracil + NADP+ <=> 5-Amino-6-(5'-phosphoribosylamino)uracil + NADPH + H+ (R03458, EC 1.1.1.193). Catalysed by diaminohydroxyphosphoribosylaminopyrimidine deaminase / 5-amino-6-(5-phosphoribosylamino)uracil reductase: ribD.
(4) 5-Amino-6-(5'-phospho-D-ribitylamino)uracil => 5-Amino-6-(1-D-ribitylamino)uracil. 5-Amino-6-(5'-phospho-D-ribitylamino)uracil + H2O <=> 5-Amino-6-(1-D-ribitylamino)uracil + Orthophosphate (R07280, EC 3.1.3.104). Catalysed by FMN hydrolase / 5-amino-6-(5-phospho-D-ribitylamino)uracil phosphatase: SK095_15845.
(5) New starting compound: D-Ribulose 5-phosphate => L-3,4-Dihydroxybutan-2-one 4-phosphate. D-Ribulose 5-phosphate <=> L-3,4-Dihydroxybutan-2-one 4-phosphate + Formate (R07281, EC 4.1.99.12). Catalysed by 3,4-dihydroxy 2-butanone 4-phosphate synthase / GTP cyclohydrolase II: SK095_06465, ribBA.
(6) 5-Amino-6-(1-D-ribitylamino)uracil + L-3,4-Dihydroxybutan-2-one 4-phosphate => 6,7-Dimethyl-8-(D-ribityl)lumazine. 5-Amino-6-(1-D-ribitylamino)uracil + L-3,4-Dihydroxybutan-2-one 4-phosphate <=> 6,7-Dimethyl-8-(D-ribityl)lumazine + 2 H2O + Orthophosphate (R04457, EC 2.5.1.78). Catalysed by 6,7-dimethyl-8-ribityllumazine synthase: ribE (SK095_16710).
(7) 6,7-Dimethyl-8-(D-ribityl)lumazine => Riboflavin. 2 6,7-Dimethyl-8-(D-ribityl)lumazine <=> Riboflavin + 5-Amino-6-(1-D-ribitylamino)uracil (R00066, EC 2.5.1.9). Catalysed by riboflavin synthase: SK095_16700.
(8) Riboflavin => FMN. ATP + Riboflavin <=> ADP + FMN (R00549, EC 2.7.1.26). Catalysed by riboflavin kinase / FMN adenylyltransferase: ribF (SK095_11095).
(9) FMN => FAD. ATP + FMN <=> Diphosphate + FAD (R00161, EC 2.7.7.2). Catalysed by riboflavin kinase / FMN adenylyltransferase: ribF.

Further reactions
- FMN => Riboflavin. FMN + H2O <=> Riboflavin + Orthophosphate (R00548, EC 3.1.3.102). Catalysed by FMN hydrolase / 5-amino-6-(5-phospho-D-ribitylamino)uracil phosphatase: SK095_15845.
- FMN => Reduced FMN. Reduced FMN + NAD+ <=> FMN + NADH + H+ (R05705, EC 1.5.1.36). Catalysed by flavin reductase (NADH): hpaC (SK095_18040), hpaC (SK095_18045); 4-hydroxyphenylacetate 3-hydroxylase, reductase component: SK095_05160, SK095_17810, SK095_20160.
- Reduced FMN => Dimethylbenzimidazole. Reduced FMN + Oxygen <=> Dimethylbenzimidazole + D-Erythrose 4-phosphate + H2O (R09083, EC 1.13.11.79). Catalysed by 5,6-dimethylbenzimidazole synthase: bluB (SK095_21525).
- Dimethylallyl phosphate + Reduced FMN => Prenylated FMNH2. Dimethylallyl phosphate + Reduced FMN <=> Prenylated FMNH2 + Orthophosphate (R11225, EC 2.5.1.129). Catalysed by flavin prenyltransferase: ubiX (SK095_13715).
- FMN => Reduced FMN. Reduced FMN + NADP+ <=> FMN + NADPH + H+ (R05706, EC 1.5.1.38). Catalysed by FMN reductase: ssuE (SK095_04980), msuE (SK095_06385), msuE (SK095_06430).
- Riboflavin => Reduced riboflavin. Reduced riboflavin + NAD+ <=> Riboflavin + NADH + H+ (R09750, EC 1.5.1.36). Catalysed by flavin reductase (NADH): hpaC; 4-hydroxyphenylacetate 3-hydroxylase, reductase component: SK095_05160, SK095_17810, SK095_20160.
- FAD => FADH2. FADH2 + NAD+ <=> FAD + NADH + H+ (R09748, EC 1.5.1.36). Catalysed by flavin reductase (NADH): hpaC; 4-hydroxyphenylacetate 3-hydroxylase, reductase component: SK095_05160, SK095_17810, SK095_20160.
- Dimethylallyl diphosphate => Dimethylallyl phosphate. Dimethylallyl diphosphate + H2O <=> Dimethylallyl phosphate + Orthophosphate (R12896, EC 3.6.1.-). Catalysed by ADP-ribose diphosphatase: nudF (SK095_18655).
